Pathway: Methane metabolism - Xanthomonas citri pv. fuscans
KEGG pathway xfu00680
Organism: Xanthomonas citri pv. fuscans (Prokaryotes > Bacteria > other Gammaproteobacteria > Xanthomonas)
Projected from a reference pathway through KEGG orthologs, so not all of it need apply to this organism.
Class: Metabolism > Energy metabolism

[Serine biosynthesis, glycerate-3P => serine (module M00020, partly present)]
Step 1: 3-Phospho-D-glycerate => 3-Phosphonooxypyruvate. 3-Phospho-D-glycerate + NAD+ <=> 3-Phosphonooxypyruvate + NADH + H+ (R01513, EC 1.1.1.95). Catalysed by D-3-phosphoglycerate dehydrogenase / 2-oxoglutarate reductase: XFF4834R_chr00230, serA (XFF4834R_chr19890).
Step 2: 3-Phosphonooxypyruvate => O-Phospho-L-serine. O-Phospho-L-serine + 2-Oxoglutarate <=> 3-Phosphonooxypyruvate + L-Glutamate (R04173, EC 2.6.1.52). Catalysed by phosphoserine aminotransferase: serC (XFF4834R_chr28600).
Step 3: O-Phospho-L-serine => L-Serine. Reaction R00582. No gene is listed for this step.

[Further reactions]
- Glycine => L-Serine. 5,10-Methylenetetrahydrofolate + Glycine + H2O <=> Tetrahydrofolate + L-Serine (R00945, EC 2.1.2.1). Catalysed by glycine hydroxymethyltransferase: glyA (XFF4834R_chr07510).
- 2-Phospho-D-glycerate <=> Phosphoenolpyruvate. 2-Phospho-D-glycerate <=> Phosphoenolpyruvate + H2O (R00658, EC 4.2.1.11). Catalysed by enolase 1/2/3: XFF4834R_chr27920.
- Phosphoenolpyruvate => Oxaloacetate. Orthophosphate + Oxaloacetate <=> H2O + Phosphoenolpyruvate + CO2 (R00345, EC 4.1.1.31). Catalysed by phosphoenolpyruvate carboxylase: ppc (XFF4834R_chr08120).
- Oxaloacetate => (S)-Malate. (S)-Malate + NAD+ <=> Oxaloacetate + NADH + H+ (R00342, EC 1.1.1.37). Catalysed by malate dehydrogenase: XFF4834R_chr10120.
- Acetate <=> Acetyl-CoA. ATP + Acetate + CoA <=> AMP + Diphosphate + Acetyl-CoA (R00235, EC 6.2.1.1). Catalysed by acetyl-CoA synthetase: acsA (XFF4834R_chr40480).
- (2R)-3-Sulfolactate => 3-Sulfopyruvate. (2R)-3-Sulfolactate + NAD+ <=> 3-Sulfopyruvate + NADH + H+ (R07136, EC 1.1.1.37). Catalysed by malate dehydrogenase: XFF4834R_chr10120.
- Glycerone phosphate <=> D-Fructose 1,6-bisphosphate. D-Fructose 1,6-bisphosphate <=> Glycerone phosphate + D-Glyceraldehyde 3-phosphate (R01068, EC 4.1.2.13). Catalysed by fructose-bisphosphate aldolase, class I: XFF4834R_chr13050.
- D-Fructose 1,6-bisphosphate => D-Fructose 6-phosphate. D-Fructose 1,6-bisphosphate + H2O <=> D-Fructose 6-phosphate + Orthophosphate (R00762, EC 3.1.3.11). Catalysed by fructose-1,6-bisphosphatase I: XFF4834R_chr01300.
- D-Fructose 6-phosphate => D-Fructose 1,6-bisphosphate. ATP + D-Fructose 6-phosphate <=> ADP + D-Fructose 1,6-bisphosphate (R00756, EC 2.7.1.11). Catalysed by ATP-dependent phosphofructokinase / diphosphate-dependent phosphofructokinase: pfkA (XFF4834R_chr12090).
- Methanol => Formaldehyde. Methanol + 2 Ferricytochrome cL <=> Formaldehyde + 2 Ferrocytochrome cL + 2 H+ (R01146, EC 1.1.2.10). Catalysed by lanthanide-dependent methanol dehydrogenase: XFF4834R_chr06570.
- L-Serine => 5,10-Methylenetetrahydromethanopterin. L-Serine + 5,6,7,8-Tetrahydromethanopterin <=> 5,10-Methylenetetrahydromethanopterin + Glycine + H2O (R09099, EC 2.1.2.1). Catalysed by glycine hydroxymethyltransferase: glyA.
- 2-Phospho-D-glycerate <=> 3-Phospho-D-glycerate (R01518, EC 5.4.2.11). Catalysed by 2,3-bisphosphoglycerate-dependent phosphoglycerate mutase: gpmA (XFF4834R_chr17590).
- Pyruvate => Phosphoenolpyruvate. ATP + Pyruvate + H2O <=> AMP + Phosphoenolpyruvate + Orthophosphate (R00199, EC 2.7.9.2). Catalysed by pyruvate, water dikinase: ppsA (XFF4834R_chr21470).
- Formaldehyde <=> S-(Hydroxymethyl)glutathione. Glutathione + Formaldehyde <=> S-(Hydroxymethyl)glutathione (R06982, EC 4.4.1.22). Catalysed by S-(hydroxymethyl)glutathione synthase: XFF4834R_chr07430.
- S-(Hydroxymethyl)glutathione => S-Formylglutathione. S-(Hydroxymethyl)glutathione + NAD+ <=> S-Formylglutathione + NADH + H+ (R06983, EC 1.1.1.284). Catalysed by S-(hydroxymethyl)glutathione dehydrogenase / alcohol dehydrogenase: XFF4834R_chr06610, frmA (XFF4834R_chr07420).
- S-Formylglutathione => Formate. S-Formylglutathione + H2O <=> Formate + Glutathione (R00527, EC 3.1.2.12). Catalysed by S-formylglutathione hydrolase: frmB (XFF4834R_chr07440).
